Lactobacillus plantarum strain TMW 1.277 (Tjmoutinho/Lactobacillus): Glycerophospholipid metabolism
Organism: Lactiplantibacillus plantarum
10 reactions and 10 genes.
The model file names no subsystems; reactions are grouped by the subsystem or pathway that their identifiers have in BiGG, VMH, KEGG or MetaCyc, so a group may be only a fragment of its pathway.

1. sn-Glycero-3-phosphocholine glycerophosphohydrolase (rxn00758_c), EC 3.1.4.2, 3.1.4.46
   H2O + Glycerophosphocholine => H+ + Glycerol-3-phosphate + Choline  (cytosol)
   Genes: 1590_._470_._peg_._1114 or 1590_._470_._peg_._1310 or 1590_._470_._peg_._2180

2. sn-Glycerol-3-phosphate:oxygen 2-oxidoreductase (rxn00614_c), EC 1.1.3.21
   O2 + Glycerol-3-phosphate => H2O2 + Glycerone-phosphate  (cytosol)
   Genes: 1590_._470_._peg_._326

3. sn-Glycerol-3-phosphate:NADP+ 2-oxidoreductase (rxn00612_c), EC 1.1.1.94
   NADP + Glycerol-3-phosphate <=> NADPH + H+ + Glycerone-phosphate  (cytosol)
   Genes: 1590_._470_._peg_._623 or 1590_._470_._peg_._623

4. sn-Glycerol-3-phosphate:NAD+ 2-oxidoreductase (rxn00611_c), EC 1.1.1.8, 1.1.1.94
   NAD + Glycerol-3-phosphate <=> NADH + H+ + Glycerone-phosphate  (cytosol)
   Genes: 1590_._470_._peg_._623 or 1590_._470_._peg_._623

5. Acyl-CoA:glycerone-phosphate O-acyltransferase (rxn05919_c), EC 2.3.1.42
   Glycerone-phosphate + Acyl-CoA <=> CoA + Acylglycerone phosphate  (cytosol)
   Genes: 1590_._470_._peg_._2141

6. sn-Glycero-3-phosphoethanolamine glycerophosphohydrolase (rxn01073_c), EC 3.1.4.2, 3.1.4.46
   H2O + Glycerophosphoethanolamine <=> H+ + Glycerol-3-phosphate + Aminoethanol  (cytosol)
   Genes: 1590_._470_._peg_._1114 or 1590_._470_._peg_._1310 or 1590_._470_._peg_._2180

7. CTP:sn-glycerol-3-phosphate cytidylyltransferase (rxn00621_c), EC 2.7.7.39
   CTP + Glycerol-3-phosphate <=> PPi + CDPglycerol  (cytosol)
   Genes: 1590_._470_._peg_._1049

8. ethanolamine ammonia-lyase (acetaldehyde-forming) (rxn00539_c), EC 4.3.1.7
   Aminoethanol <=> NH3 + Acetaldehyde  (cytosol)
   Genes: 1590_._470_._peg_._2757

9. ATP:choline phosphotransferase (rxn00751_c), EC 2.7.1.32
   ATP + Choline <=> ADP + H+ + Phosphocholine  (cytosol)
   Genes: 1590_._470_._peg_._1456

10. CTP:ethanolamine-phosphate cytidylyltransferase (rxn01479_c), EC 2.7.7.14
   CTP + Phosphoethanolamine <=> PPi + CDPethanolamine  (cytosol)
   Genes: 1590_._470_._peg_._1270

Genes: 1590_._470_._peg_._2757, 1590_._470_._peg_._326, 1590_._470_._peg_._623, 1590_._470_._peg_._1114, 1590_._470_._peg_._1310, 1590_._470_._peg_._2180, 1590_._470_._peg_._1270, 1590_._470_._peg_._1456, 1590_._470_._peg_._2141, 1590_._470_._peg_._1049